AGORA2 Staphylococcus epidermidis AU12 03: Valine, leucine, and isoleucine metabolism
Organism: Staphylococcus epidermidis AU12 03
36 reactions and 32 genes.

1. (S)-2-methylbutanoyl-CoA:enzyme N6-(dihydrolipoyl)lysine S-(2-methylbutanoyl)transferase (2MEBCOADH), EC 2.3.1.168
   2-methylbutanoyl-CoA(4-) + dihydrolipoamide <=> S-(2-Methylbutanoyl)-dihydrolipoamide + Coenzyme A  (cytosol)
   Genes: B440_RS09570
   MetaNetX MNXR80058

2. 3-methylbutanoyl-CoA:enzyme N6-(dihydrolipoyl)lysine (3MEBCOADH), EC 2.3.1.168
   dihydrolipoamide + Isovaleryl-CoA <=> S-(2-Methylbutanoyl)-dihydrolipoamide + Coenzyme A  (cytosol)
   Genes: B440_RS09570
   MetaNetX MNXR80105

3. LPAMMBT2, EC 1.2.4.4
   2-Methyl-1-hydroxybutyl-TPP + lipoamide <=> S-(2-Methylbutanoyl)-dihydrolipoamide + Thiamine diphosphate  (cytosol)
   Genes: B440_RS09580 and B440_RS09575
   MetaNetX MNXR80309

4. Branched-chain alpha-keto acid dehydrogenase, E1 component, beta subunit (EC 1.2.4.4) (3MOBDC2)
   3-methyl-2-oxobutanoate + proton + Thiamine diphosphate => 2-Methyl-1-hydroxypropyl-TPP + Carbon dioxide  (cytosol)
   Genes: B440_RS09580 and B440_RS09575
   MetaNetX MNXR75110

5. LPAMMPT, EC 1.2.4.4
   2-Methyl-1-hydroxypropyl-TPP + lipoamide <=> S-(2-Methylpropanoyl)-dihydrolipoamide + Thiamine diphosphate  (cytosol)
   Genes: B440_RS09575 and B440_RS09580
   MetaNetX MNXR80306

6. 2-methylpropanoyl-coa[c]:enzyme N6-(dihydrolipoyl)lysine (DHLCOALT), EC 2.3.1.168
   dihydrolipoamide + isobutyryl-CoA(4-) <=> S-(2-Methylpropanoyl)-dihydrolipoamide + Coenzyme A  (cytosol)
   Genes: B440_RS09570
   MetaNetX MNXR79575

7. 3 methyl 2 oxopentanoate decarboxylase (3MOPDC2), EC 1.2.4.4
   3-methyl-2-oxopentanoate + proton + Thiamine diphosphate => 2-Methyl-1-hydroxybutyl-TPP + Carbon dioxide  (cytosol)
   Genes: B440_RS09580 and B440_RS09575
   MetaNetX MNXR80308

8. 4-methyl-2-oxopentanoate decarboxylase (4MOPDC2), EC 1.2.4.4
   4-methyl-2-oxopentanoate + proton + Thiamine diphosphate => 3-Methyl-1-hydroxybutyl-TPP + Carbon dioxide  (cytosol)
   Genes: B440_RS09580 and B440_RS09575
   MetaNetX MNXR75112

9. LPAMMBT, EC 1.2.4.4
   3-Methyl-1-hydroxybutyl-TPP + lipoamide <=> S-(3-Methylbutanoyl)-dihydrolipoamide + Thiamine diphosphate  (cytosol)
   Genes: B440_RS09575 and B440_RS09580
   MetaNetX MNXR80307

10. (S)-2-Aceto-2-hydroxybutanoate pyruvate-lyase (carboxylating) (ACHBPL), EC 2.2.1.6
   2-Oxobutanoate + Hydroxy ethyl Thiamin diphosphate <=> (S)-2-Aceto-2-hydroxybutanoate + Thiamine diphosphate  (cytosol)
   Genes: 1220510.3.1958_7.peg or 1220510.3.1959_6.peg
   MetaNetX MNXR79679

11. (S)-2-Aceto-2-hydroxybutanoate isomerase (2AHBUTI), EC 1.1.1.86, 5.4.99.3
   (S)-2-Aceto-2-hydroxybutanoate <=> (R)-3-Hydroxy-3-methyl-2-oxopentanoate  (cytosol)
   Genes: (ilvC [WP_001830020.1] or B440_RS01605) or (ilvC [WP_001830020.1] or B440_RS01605)
   MetaNetX MNXR76597

12. (R)-2,3-Dihydroxy-3-methylpentanoate:NADP+ oxidoreductase (23DHMPO), EC 1.1.1.86
   (R)-2,3-Dihydroxy-3-methylpentanoate + Nicotinamide adenine dinucleotide phosphate <=> (R)-3-Hydroxy-3-methyl-2-oxopentanoate + proton + Nicotinamide adenine dinucleotide phosphate - reduced  (cytosol)
   Genes: (ilvC [WP_001830020.1] or B440_RS01605) or (ilvC [WP_001830020.1] or B440_RS01605)
   MetaNetX MNXR83171

13. ketol-acid reductoisomerase (2-Acetolactate) (KARA2), EC 1.1.1.86
   (S)-2-Aceto-2-hydroxybutanoate + proton + Nicotinamide adenine dinucleotide phosphate - reduced <=> (R)-2,3-Dihydroxy-3-methylpentanoate + Nicotinamide adenine dinucleotide phosphate  (cytosol)
   Genes: 1220510.3.1957.peg

14. Dihydroxy-acid dehydratase (2,3-dihydroxy-3-methylpentanoate) (DHAD2), EC 4.2.1.9
   (R)-2,3-Dihydroxy-3-methylpentanoate => 3-methyl-2-oxopentanoate + Water  (cytosol)
   Genes: 1220510.3.1960.peg
   MetaNetX MNXR79704

15. Isoleucine Transaminase (ILETA), EC 2.6.1.42
   2-Oxoglutarate + L-isoleucine <=> 3-methyl-2-oxopentanoate + L-glutamate  (cytosol)
   Genes: 1220510.3.1152_18.peg
   Rhea 24804; KEGG R02199; MetaNetX MNXR96228

16. Leucine Transaminase (LEUTA), EC 2.6.1.42, 2.6.1.6, 2.6.1.67
   2-Oxoglutarate + L-leucine <=> 4-methyl-2-oxopentanoate + L-glutamate  (cytosol)
   Genes: 1220510.3.1152_18.peg
   Rhea 18324; KEGG R01090; MetaNetX MNXR96229

17. Valine Transaminase (VALTA), EC 2.6.1.42, 2.6.1.6
   2-Oxoglutarate + L-valine <=> 3-methyl-2-oxobutanoate + L-glutamate  (cytosol)
   Genes: 1220510.3.1152_18.peg
   KEGG R01214; MetaNetX MNXR96230

18. 3-methyl-2-oxobutanoate synthase (3MOBS), EC 2.3.3.13, 4.1.3.12
   3-Carboxy-3-hydroxy-4-methylpentanoate + Coenzyme A + proton <=> 3-methyl-2-oxobutanoate + Acetyl-CoA + Water  (cytosol)
   Genes: 1220510.3.1956.peg
   MetaNetX MNXR3135

19. pyruvatethiamin diphosphate acetaldehydetransferase (ACLS_a), EC 2.2.1.6
   proton + Pyruvate + Thiamine diphosphate => Carbon dioxide + Hydroxy ethyl Thiamin diphosphate  (cytosol)
   Genes: (B440_RS03210 or WP_002437948.1) or (B440_RS01600 and B440_RS01595) or B440_RS03480 or (B440_RS07690 and B440_RS07695) or (alsS [WP_001830666.1] or EQW00_RS04440 [WP_001830009.1]) or (B440_RS03210 or WP_002437948.1)
   MetaNetX MNXR73600

20. 2-Acetolactate pyruvate-lyase (carboxylating) (ACLS_b), EC 2.2.1.6
   (S)-2-Acetolactate + Thiamine diphosphate <=> Hydroxy ethyl Thiamin diphosphate + Pyruvate  (cytosol)
   Genes: 1220510.3.1958_7.peg or 1220510.3.1959_6.peg
   MetaNetX MNXR70454

21. acetolactate synthase (ACLS), EC 2.2.1.6
   proton + 2 Pyruvate => (S)-2-Acetolactate + Carbon dioxide  (cytosol)
   Genes: EQW00_RS04440 [WP_001830009.1] or alsS [WP_001830666.1]
   MetaNetX MNXR68259

22. (S)-2-Acetolactate isomerase (ALACI), EC 5.4.99.3, 1.1.1.86
   (S)-2-Acetolactate <=> 2-Oxo-3-hydroxyisovalerate  (cytosol)
   Genes: 1220510.3.1957.peg
   MetaNetX MNXR74397

23. ketol-acid reductoisomerase (2,3-dihydroxy-3-methylbutanoate) (KARA3), EC 1.1.1.86
   (R)-2,3-Dihydroxy-3-methylbutanoate + Nicotinamide adenine dinucleotide phosphate <=> 2-Oxo-3-hydroxyisovalerate + proton + Nicotinamide adenine dinucleotide phosphate - reduced  (cytosol)
   Genes: 1220510.3.1957.peg
   MetaNetX MNXR74267

24. ketol-acid reductoisomerase (2,3-dihydroxy-3-methylbutanoate) (KARA1), EC 1.1.1.86
   (R)-2,3-Dihydroxy-3-methylbutanoate + Nicotinamide adenine dinucleotide phosphate <=> (S)-2-Acetolactate + proton + Nicotinamide adenine dinucleotide phosphate - reduced  (cytosol)
   Genes: 1220510.3.1957.peg
   MetaNetX MNXR69294

25. Lipoamide synthase (LPAMS), EC 1.2.4.1
   S-Acetyldihydrolipoamide + Thiamine diphosphate => Hydroxy ethyl Thiamin diphosphate + lipoamide  (cytosol)
   Genes: B440_RS07695 and B440_RS07690
   MetaNetX MNXR79609

26. (S)-2-methylbutanoyl-CoA:oxygen 2,3-oxidoreductase (ACOAD20), EC 1.3.8.1
   2 2-methylbutanoyl-CoA(4-) + O2 => 2 2-methylcrotonoyl-CoA(4-) + 2 Water  (cytosol)
   Genes: B440_RS04765 or WP_010959264.1
   MetaNetX MNXR79601

27. acyl-CoA dehydrogenase (Isobutiryl-CoA) (ACOADH2), EC 1.3.8.1
   2 isobutyryl-CoA(4-) + O2 => 2 2-Methylprop-2-enoyl-CoA + 2 Water  (cytosol)
   Genes: B440_RS04765 or WP_010959264.1
   MetaNetX MNXR428

28. dihydroxy-acid dehydratase (2,3-dihydroxy-3-methylbutanoate) (DHAD1), EC 4.2.1.9
   (R)-2,3-Dihydroxy-3-methylbutanoate => 3-methyl-2-oxobutanoate + Water  (cytosol)
   Genes: 1220510.3.1960.peg
   MetaNetX MNXR68691

29. 3 hydroxyisobutyrate dehydrogenase (HIBD), EC 1.1.1.31
   3-hydroxy-2-methylpropanoate + Nicotinamide adenine dinucleotide => 2-methyl-3-oxopropanoate + proton + Nicotinamide adenine dinucleotide - reduced  (cytosol)
   Genes: B440_RS02685 or B440_RS04460 or EQW00_RS03020 [WP_002438397.1]
   MetaNetX MNXR2960

30. (2R,3S)-3-methylmalate:NAD+ oxidoreductase (IPMD2)
   D-erythro-3-Methylmalate + Nicotinamide adenine dinucleotide => 2-Oxobutanoate + Carbon dioxide + Nicotinamide adenine dinucleotide - reduced  (cytosol)
   Genes: 1220510.3.1955.peg

31. 3-isopropylmalate dehydrogenase (EC 1.1.1.85) (IPMDr)
   3-Carboxy-2-hydroxy-4-methylpentanoate + Nicotinamide adenine dinucleotide <=> 3-Carboxy-4-methyl-2-oxopentanoate + proton + Nicotinamide adenine dinucleotide - reduced  (cytosol)
   Genes: 1220510.3.1955.peg
   MetaNetX MNXR3132

32. 2-Oxo-4-methyl-3-carboxypentanoate decarboxylation (OMCDC), EC 1.1.1.85
   3-Carboxy-4-methyl-2-oxopentanoate + proton => 4-methyl-2-oxopentanoate + Carbon dioxide  (cytosol)
   MetaNetX MNXR3962

33. 3-isopropylmalate dehydratase (IPPMIa), EC 4.2.1.33
   3-Carboxy-2-hydroxy-4-methylpentanoate <=> 2-Isopropylmaleate + Water  (cytosol)
   Genes: 1220510.3.1953_16.peg or 1220510.3.1954_15.peg
   MetaNetX MNXR3134

34. 2-isopropylmalate hydratase (IPPMIb), EC 4.2.1.33
   2-Isopropylmaleate + Water <=> 3-Carboxy-3-hydroxy-4-methylpentanoate  (cytosol)
   Genes: 1220510.3.1953_16.peg or 1220510.3.1954_15.peg
   MetaNetX MNXR3133

35. 2-Methylacetyl-CoA thiolase (MACCOAT), EC 2.3.1.16
   2-methylacetoacetyl-CoA(4-) + Coenzyme A => Acetyl-CoA + Propanoyl-CoA  (cytosol)
   Genes: B440_RS05570 or B440_RS01975
   MetaNetX MNXR342

36. L-Valine carboxy-lyase (VALCL)
   proton + L-valine <=> Carbon dioxide + Isobutylamine  (cytosol)
   Genes: EQW00_RS11505 [WP_001832221.1] or B440_RS00285